Escherichia_coli_K12_SEED_model (yw595/SEED): Lactose and Galactose Uptake and Utilization
Organism: Escherichia coli K-12
4 reactions and 4 genes.

reaction | equation | compartment | EC | gene rule | PMID
Lactose galactohydrolase | H2O + LACT ⇌ D-Glucose + Galactose | cytosol | 3.2.1.23 | peg.341 | -
alpha-D-Glucose 1-epimerase | D-Glucose ⇌ beta-D-Glucose | cytosol | 5.1.3.3 | peg.742 | -
ATP:D-galactose 1-phosphotransferase | ATP + Galactose ⇌ ADP + D-Galactose 1-phosphate | cytosol | 2.7.1.6 | peg.743 | -
UTP:alpha-D-hexose-1-phosphate uridylyltransferase | UTP + D-Galactose 1-phosphate ⇌ PPi + UDP-galactose | cytosol | 2.7.7.10 | peg.744 | -